tetrahydrofolate biosynthesis in an organism or community that the file does not name
Subsystem of ecoli (jotech/gapseq), a genome-scale metabolic model of an organism or community that the file does not name. It holds 10 reactions and 8 genes.

- ATP + L-Glutamate + 10-Formyltetrahydrofolate → Phosphate + H+ + ADP + 10-Formyl-THF-L-glutamate in the cytosol. 10-Formyltetrahydrofolate:L-glutamate ligase (ADP-forming) (EC 6.3.2.12), encoded by NP_416818.1.
- ABEE + 6-hydroxymethyl dihydropterin → H2O + Dihydropteroate in the cytosol. 2-amino-4-hydroxy-6-hydroxymethyl-7,8-dihydropteridine:4-aminobenzoate 2-amino-4-hydroxydihydropteridine-6-methenyltransferase (EC 2.5.1.15), encoded by NP_417644.4.
- ATP + L-Glutamate + Dihydropteroate → Phosphate + H+ + ADP + Dihydrofolate in the cytosol. 7,8-dihydropteroate:L-glutamate ligase (ADP-forming) (EC 6.3.2.12), encoded by NP_416818.1.
- NAD + Tetrahydrofolate ⇌ H+ + NADH + Dihydrofolate in the cytosol. 5,6,7,8-Tetrahydrofolate:NAD+ oxidoreductase (EC 1.5.1.3), encoded by NP_414590.1 or NP_415205.1 or NP_415619.1 or NP_415801.1 or NP_416123.1 or NP_416138.1.
- NADP + Tetrahydrofolate ⇌ H+ + NADPH + Dihydrofolate in the cytosol. 5,6,7,8-Tetrahydrofolate:NADP+ oxidoreductase (EC 1.5.1.3), encoded by NP_414590.1 or NP_415205.1 or NP_415619.1 or NP_415801.1 or NP_416123.1 or NP_416138.1.
- NAD + Dihydrofolate ⇌ H+ + NADH + Folate in the cytosol. Dihydrofolate:NAD+ oxidoreductase (EC 1.5.1.3), encoded by NP_414590.1 or NP_415205.1 or NP_415619.1 or NP_415801.1 or NP_416123.1 or NP_416138.1.
- H+ + NADPH + Folate → NADP + Dihydrofolate in the cytosol. Dihydrofolate:NADP+ oxidoreductase (EC 1.5.1.3), encoded by NP_414590.1 or NP_415205.1 or NP_415619.1 or NP_415801.1 or NP_416123.1 or NP_416138.1.
- 2 H+ + 2 NADPH + Folate → 2 NADP + Tetrahydrofolate in the cytosol. 5,6,7,8-tetrahydrofolate:NADP+ oxidoreductase (EC 1.5.1.3), encoded by NP_414590.1 or NP_415205.1 or NP_415619.1 or NP_415801.1 or NP_416123.1 or NP_416138.1.
- 2 H+ + 2 NADH + Folate → 2 NAD + Tetrahydrofolate in the cytosol. 5,6,7,8-Tetrahydrofolate:NAD+ oxidoreductase (EC 1.5.1.3), encoded by NP_414590.1 or NP_415205.1 or NP_415619.1 or NP_415801.1 or NP_416123.1 or NP_416138.1.
- ABEE + 2-Amino-4-hydroxy-6-hydroxymethyl-7-8-dihydropteridinediphosphate → PPi + H+ + Dihydropteroate in the cytosol. 2-amino-4-hydroxy-6-hydroxymethyl-7,8-dihydropteridine-diphosphate:4-aminobenzoate 2-amino-4-hydroxydihydropteridine-6-methenyltransferase (EC 2.5.1.15), encoded by NP_417644.4.